Carbohydrates and related molecules in an organism or community that the file does not name
Subsystem of SRR9206127.asm1 (Gibbons-Lab/2021_microbiome_course_data), a genome-scale metabolic model of an organism or community that the file does not name. It holds 5 reactions and 4 genes.
The model file names no subsystems; reactions are grouped by the subsystem or pathway that their identifiers have in BiGG, VMH, KEGG or MetaCyc, so a group may be only a fragment of its pathway.

- Formamide + H2O => Formate + Ammonium in the cytosol. FORAMD (EC 3.5.1.49), no gene assigned.
- 2-Inosose + ATP => ADP + Dihydroxyacetone phosphate + 2 H+ + Malonate semialdehyde in the cytosol. Inositol catabolic reactions  lumped, encoded by k141_63_293.
- Alpha L Arabinan + 3 H2O => 3 L-Arabinose in the extracellular space. Alpha N arabinofuranosidase, encoded by k141_35_21.
- Beta D glucose 6 phosphate <=> Beta D Glucose 1 phosphate in the cytosol. B phosphoglucomutase (EC 5.4.2.6), encoded by k141_59_20.
- FADH2 [cytosol] + 2 H+ [extracellular space] + Menaquinone 7 [cytosol] => FAD [cytosol] + 2 H+ [cytosol] + Menaquinol 7 [cytosol]. Succinate dehydrogenase, encoded by k141_1_72.

Genes: k141_63_293, k141_35_21, k141_59_20, k141_1_72